L-arginine biosynthesis I (via L-ornithine) in Haemophilus parainfluenzae ATCC 33392
Subsystem of Generated by homology with MetaCyc database (JunGeng/Microbiota-D3), a genome-scale metabolic model of Haemophilus parainfluenzae ATCC 33392. It holds 3 reactions and 3 genes.

- carbamoyl phosphate + L-ornithine <-> L-citrulline + H+ + phosphate in the system. L-ornithine carbamoyltransferase;ornithine carbamoyltransferase, catabolic (EC 2.1.3.3), encoded by I6H57_RS08990.
- ATP + L-aspartate + L-citrulline -> AMP + L-arginino-succinate + diphosphate + H+ in the system. arginosuccinate synthetase;argininosuccinate synthase (EC 6.3.4.5), encoded by argG.
- L-arginino-succinate <-> L-arginine + fumarate in the system. argininosuccinate lyase;argininosuccinase (EC 4.3.2.1), encoded by argH.